Butanoate metabolism in Lactiplantibacillus plantarum WCFS1
Subsystem of LPL_RA5 (Devlin-Moyer/macaw), a genome-scale metabolic model of Lactiplantibacillus plantarum WCFS1. It holds 8 reactions and 19 genes.

1. butanal:NAD+ oxidoreductase (CoA-acylating), EC 1.2.1.10, 1.2.1.57, 1.2.1.87
   NAD+ + CoA + Butanal <-> NADH + H+ + Butanoyl-CoA  (system)
   Genes: lp_3662 or lp_0329

2. (R)-Acetoin:NAD+ oxidoreductase, EC 1.1.1.303
   NADH + H+ + Diacetyl -> NAD+ + (R)-Acetoin  (system)
   Genes: lp_3545 or lp_1674 or lp_3033 or lp_3500 or lp_3096 or lp_0159 or lp_3026 or lp_3110 or lp_2851 or lp_0060 or lp_2089 or lp_0364 or lp_1668 or lp_2568

3. (R,R)-Butane-2,3-diol:NAD+ oxidoreductase, EC 1.1.1.4
   NAD+ + (R,R)-Butane-2,3-diol <-> NADH + H+ + (R)-Acetoin  (system)
   Genes: lp_3545 or lp_1674 or lp_3033 or lp_3500 or lp_3096 or lp_0159 or lp_3026 or lp_3110 or lp_2851 or lp_0060 or lp_2089 or lp_0364 or lp_1668 or lp_2568

4. meso-2,3-butanediol:NAD+ oxidoreductase [(R)-acetoin forming], EC 1.1.1.-
   NAD+ + meso-2,3-Butanediol <-> NADH + H+ + (R)-Acetoin  (system)
   Genes: lp_1674 or lp_3033 or lp_3500 or lp_2764 or lp_3045 or lp_3096 or lp_0159 or lp_3026 or lp_3110 or lp_2851 or lp_0060 or lp_2089 or lp_0364 or lp_1668 or lp_2568

5. (S)-2-hydroxy-2-methyl-3-oxobutanoate carboxy-lyase, EC 4.1.1.5
   (S)-2-Acetolactate -> CO2 + (R)-Acetoin  (system)
   Genes: lp_2030

6. (S,S)-Butane-2,3-diol:NAD+ oxidoreductase, EC 1.1.1.76
   NAD+ + (S,S)-Butane-2,3-diol <-> NADH + H+ + (S)-Acetoin  (system)
   Genes: lp_1674 or lp_3033 or lp_3500 or lp_2764 or lp_3045 or lp_3096 or lp_0159 or lp_3026 or lp_3110 or lp_2851 or lp_0060 or lp_2089 or lp_0364 or lp_1668 or lp_2568

7. meso-2,3-butanediol:NAD+ oxidoreductase [(S)-acetoin forming], EC 1.1.1.-
   NAD+ + meso-2,3-Butanediol <-> NADH + H+ + (S)-Acetoin  (system)
   Genes: lp_3545

8. (S)-acetoin:NAD+ oxidoreductase, EC 1.1.1.304
   NADH + H+ + Diacetyl -> NAD+ + (S)-Acetoin  (system)
   Genes: lp_1674 or lp_3033 or lp_3500 or lp_2764 or lp_3045 or lp_3096 or lp_0159 or lp_3026 or lp_3110 or lp_2851 or lp_0060 or lp_2089 or lp_0364 or lp_1668 or lp_2568